Alternate Carbon Metabolism in an organism or community that the file does not name
Subsystem of SRR9205843.asm1 (Gibbons-Lab/2021_microbiome_course_data), a genome-scale metabolic model of an organism or community that the file does not name. It holds 132 reactions and 124 genes.
The model file names no subsystems; reactions are grouped by the subsystem or pathway that their identifiers have in BiGG, VMH, KEGG or MetaCyc, so a group may be only a fragment of its pathway.

1. S-Propane-1,2-diol facilitated transport
   (S)-Propane-1,2-diol [extracellular space] ⇌ (S)-Propane-1,2-diol [cytosol]
   Genes: k141_234_34

2. Lacaldehyde reductase (S-propane-1,2-diol forming), EC 1.1.1.77
   H+ + L-Lactaldehyde + NADH ⇌ (S)-Propane-1,2-diol + NAD+  (cytosol)
   Genes: k141_177_418

3. 1,3-propanediol dehydrogenase
   3-Hydroxypropanal + H+ + NADPH ⇌ 1,3-Propanediol + NADP+  (cytosol)
   Genes: k141_160_90

4. 2-dehydro-D-gluconate reductase (NADH)
   2-Dehydro-D-gluconate + H+ + NADH → D-Gluconate + NAD+  (cytosol)
   Genes: k141_201_37

5. 5-keto-D-gluconate 5-reductase
   D-Gluconate + NAD+ ⇌ 5-Dehydro-D-gluconate + H+ + NADH  (cytosol)
   Genes: k141_171_133

6. 5-dehydro-D-gluconate reductase, EC 1.1.1.69
   5-Dehydro-D-gluconate + H+ + NADPH → D-Gluconate + NADP+  (cytosol)
   Genes: k141_171_133

7. Gluconokinase, EC 2.7.1.12
   ATP + D-Gluconate → 6-Phospho-D-gluconate + ADP + H+  (cytosol)
   Genes: k141_174_9

8. L-idonate 5-dehydrogenase, EC 1.1.1.264, 1.1.1.366
   5-Dehydro-D-gluconate + H+ + NADH ⇌ L-Idonate + NAD+  (cytosol)

9. 2-dehydro-D-gluconate reductase (NADPH), EC 1.1.1.215
   2-Dehydro-D-gluconate + H+ + NADPH → D-Gluconate + NADP+  (cytosol)
   Genes: k141_201_37

10. Alpha-amylase
   1,4-alpha-D-glucan → Maltohexaose  (cytosol)
   Genes: k141_234_48

11. Amylomaltase (maltohexaose), EC 2.4.1.25
   Maltose + Maltohexaose → D-Glucose + Maltoheptaose  (cytosol)
   Genes: k141_169_178

12. Xylose isomerase, EC 5.3.1.5
   D-Glucose ⇌ D-Fructose  (cytosol)
   Genes: k141_114_146

13. Hexokinase (D-fructose:ATP), EC 2.7.1.1, 2.7.1.4
   ATP + D-Fructose → ADP + D-Fructose 6-phosphate + H+  (cytosol)
   Genes: k141_139_80 or k141_146_116 or k141_169_295 or k141_18_307 or k141_92_28

14. D-fructose 6-phosphate phosphatase
   D-Fructose 6-phosphate + H2O → D-Fructose + Phosphate  (cytosol)
   Genes: k141_177_2 or k141_234_56

15. Mannose-6-phosphate isomerase, EC 5.3.1.8
   D-Mannose 6-phosphate ⇌ D-Fructose 6-phosphate  (cytosol)
   Genes: k141_160_153 or k141_214_95 or k141_73_27

16. Maltodextrin glucosidase (maltoheptaose), EC 3.2.1.20
   H2O + Maltoheptaose → D-Glucose + Maltohexaose  (cytosol)
   Genes: k141_18_42 or k141_234_48

17. Maltodextrin glucosidase (maltohexaose), EC 3.2.1.20
   H2O + Maltohexaose → D-Glucose + Maltopentaose  (cytosol)
   Genes: k141_18_42 or k141_234_48

18. Amylomaltase (maltopentaose), EC 2.4.1.25
   Maltose + Maltopentaose → D-Glucose + Maltohexaose  (cytosol)
   Genes: k141_169_178

19. Maltodextrin phosphorylase (maltohexaose), EC 2.4.1.1
   Maltohexaose + Phosphate ⇌ D-Glucose 1-phosphate + Maltopentaose  (cytosol)
   Genes: k141_160_9

20. Maltodextrin phosphorylase (maltopentaose), EC 2.4.1.1
   Maltopentaose + Phosphate ⇌ D-Glucose 1-phosphate + Maltotetraose  (cytosol)
   Genes: k141_160_9

21. Maltodextrin phosphorylase (maltoheptaose), EC 2.4.1.1
   Maltoheptaose + Phosphate ⇌ D-Glucose 1-phosphate + Maltohexaose  (cytosol)
   Genes: k141_160_9

22. Phosphoglucomutase, EC 5.4.2.2, 5.4.2.5, 5.4.2.8
   D-Glucose 1-phosphate ⇌ D-Glucose 6-phosphate  (cytosol)
   Genes: k141_122_185 or k141_169_279 or k141_177_80 or k141_18_28 or k141_63_50

23. Alpha,alpha-trehalose-phosphate synthase (UDP-forming), EC 2.4.1.15
   D-Glucose 6-phosphate + UDPglucose → H+ + Alpha,alpha'-Trehalose 6-phosphate + UDP  (cytosol)
   Genes: k141_195_18

24. Trehalose-6-phosphate hydrolase, EC 3.2.1.122, 3.2.1.93
   H2O + Alpha,alpha'-Trehalose 6-phosphate → D-Glucose 6-phosphate + D-Glucose  (cytosol)
   Genes: k141_177_347 or k141_214_71

25. Trehalose-phosphatase, EC 3.1.3.12
   H2O + Alpha,alpha'-Trehalose 6-phosphate → Phosphate + Trehalose  (cytosol)
   Genes: k141_177_312 or k141_195_18

26. Maltose trehalose isomerase, EC 5.4.99.16
   Trehalose ⇌ Maltose  (cytosol)
   Genes: k141_214_71

27. Amylomaltase (maltotriose), EC 2.4.1.25
   Maltose + Maltotriose → D-Glucose + Maltotetraose  (cytosol)
   Genes: k141_169_178

28. Amylomaltase (maltotetraose), EC 2.4.1.25
   Maltose + Maltotetraose → D-Glucose + Maltopentaose  (cytosol)
   Genes: k141_169_178

29. Maltodextrin glucosidase (maltopentaose), EC 3.2.1.20, 3.2.1.74
   H2O + Maltopentaose → D-Glucose + Maltotetraose  (cytosol)
   Genes: k141_18_42 or k141_234_48

30. Maltodextrin glucosidase (maltotetraose)
   H2O + Maltotetraose → D-Glucose + Maltotriose  (cytosol)
   Genes: k141_18_42 or k141_234_48 or k141_234_49

31. Maltodextrin glucosidase (maltotriose), EC 3.2.1.20
   H2O + Maltotriose → D-Glucose + Maltose  (cytosol)
   Genes: k141_122_88 or k141_18_42 or k141_234_48 or k141_234_49

32. N-acetylmuramate 6-phosphate hydrolase, EC 4.2.1.126
   N-acetylmuramate 6-phosphate + H2O → N-Acetyl-D-glucosamine 6-phosphate + D-Lactate  (cytosol)
   Genes: k141_177_266

33. N-acetylglucosamine-6-phosphate deacetylase, EC 3.5.1.25
   N-Acetyl-D-glucosamine 6-phosphate + H2O → Acetate + D-Glucosamine 6-phosphate  (cytosol)
   Genes: k141_160_273 or k141_160_274 or k141_177_219

34. Glucosamine-6-phosphate deaminase, EC 3.5.99.6
   D-Glucosamine 6-phosphate + H2O → D-Fructose 6-phosphate + Ammonium  (cytosol)
   Genes: k141_122_31

35. N-acetylmannosamine 6-phosphate epimerase, EC 5.1.3.9
   N-Acetyl-D-mannosamine 6-phosphate ⇌ N-Acetyl-D-glucosamine 6-phosphate  (cytosol)

36. N-Acetylneuraminate lyase, EC 4.1.3.3
   N-Acetylneuraminate → N-Acetyl-D-mannosamine + Pyruvate  (cytosol)
   Genes: k141_81_140

37. N-acetyl-D-mannosamine kinase, EC 2.7.1.60
   N-Acetyl-D-mannosamine + ATP → N-Acetyl-D-mannosamine 6-phosphate + ADP + H+  (cytosol)
   Genes: k141_182_60 or k141_92_28

38. 2-dehydro-3-deoxy-6-phosphogalactonate aldolase, EC 4.1.2.21, 4.1.2.55
   2-Dehydro-3-deoxy-D-galactonate 6-phosphate ⇌ Glyceraldehyde 3-phosphate + Pyruvate  (cytosol)

39. Tagatose-bisphosphate aldolase, EC 4.1.2.40
   D-Tagatose 1,6-biphosphate ⇌ Dihydroxyacetone phosphate + Glyceraldehyde 3-phosphate  (cytosol)
   Genes: k141_214_38

40. Alkaline phosphatase, EC 3.1.3.1, 3.1.3.2
   Dihydroxyacetone phosphate + H2O → Dihydroxyacetone + Phosphate  (cytosol)
   Genes: k141_177_349 or k141_78_43

41. Dihydroxyacetone phosphotransferase, EC 2.7.1.121
   Dihydroxyacetone + Phosphoenolpyruvate → Dihydroxyacetone phosphate + Pyruvate  (cytosol)
   Genes: k141_160_254

42. L-fuculose 1-phosphate aldolase, EC 4.1.2.17
   L-Fuculose 1-phosphate ⇌ Dihydroxyacetone phosphate + L-Lactaldehyde  (cytosol)
   Genes: k141_73_17

43. Glycerol-3-phosphate dehydrogenase (NADP), EC 1.1.1.94
   Glycerol 3-phosphate + NADP+ ⇌ Dihydroxyacetone phosphate + H+ + NADPH  (cytosol)
   Genes: k141_169_283

44. Rhamnulose-1-phosphate aldolase, EC 4.1.2.19
   L-Rhamnulose 1-phosphate ⇌ Dihydroxyacetone phosphate + L-Lactaldehyde  (cytosol)
   Genes: k141_177_414 or k141_177_417

45. Methylisocitrate lyase, EC 4.1.3.30
   Methylisocitrate ⇌ Pyruvate + Succinate  (cytosol)

46. 3-oxoacid CoA-transferase (Succinyl-CoA: 3-methylbutanoate)
   3-Methylbutanoic acid + Succinyl-CoA ⇌ Isovaleryl-CoA + Succinate  (cytosol)
   Genes: k141_171_94

47. 3-Methylbutanoyl-CoA:(acceptor) 2,3-oxidoreductase, EC 1.3.8.4, 1.3.8.7, 1.3.99.10
   FAD + Isovaleryl-CoA ⇌ 3-Methylbut-2-enoyl-CoA + FADH2  (cytosol)

48. Propanoyl-CoA: succinate CoA-transferase, EC 2.8.3.1
   Propanoyl-CoA + Succinate → Propionate (n-C3:0) + Succinyl-CoA  (cytosol)
   Genes: k141_171_94

49. Acetate-CoA ligase (ADP-forming), EC 6.2.1.13
   ATP + CoA + Propionate (n-C3:0) → ADP + Phosphate + Propanoyl-CoA  (cytosol)
   Genes: k141_177_406

50. 2-methylcitrate synthase, EC 2.3.3.5
   H2O + Oxaloacetate + Propanoyl-CoA → 2-Methylcitrate + CoA + H+  (cytosol)
   Genes: k141_100_135

51. 2-methylcitrate dehydratase, EC 4.2.1.79
   2-Methylcitrate → Cis-2-Methylaconitate + H2O  (cytosol)

52. 2-methylisocitrate dehydratase, EC 4.2.1.99
   Cis-2-Methylaconitate + H2O ⇌ Methylisocitrate  (cytosol)
   Genes: k141_100_137

53. Phosphate acetyltransferase, EC 2.3.1.222, 2.3.1.8
   Phosphate + Propanoyl-CoA → CoA + Propanoyl phosphate  (cytosol)
   Genes: k141_100_52 or k141_177_311

54. Propionate kinase, EC 2.7.2.15
   ADP + Propanoyl phosphate ⇌ ATP + Propionate (n-C3:0)  (cytosol)
   Genes: k141_177_312

55. Methylmalonyl-CoA mutase
   Succinyl-CoA → (S)-Methylmalonyl-CoA  (cytosol)
   Genes: k141_100_166

56. Methylmalonyl-CoA decarboxylase, EC 4.1.1.41, 4.1.1.9
   H+ + (S)-Methylmalonyl-CoA → CO2 + Propanoyl-CoA  (cytosol)
   Genes: k141_214_43

57. Methylmalonyl-CoA epimerase, EC 5.1.99.1
   (R)-Methylmalonyl-CoA ⇌ (S)-Methylmalonyl-CoA  (cytosol)
   Genes: k141_214_44

58. Methylmalonyl-CoA mutase, EC 5.4.99.2
   Succinyl-CoA → (R)-Methylmalonyl-CoA  (cytosol)
   Genes: k141_100_166 or (k141_100_166 and k141_100_167)

59. Alcohol dehydrogenase (glycerol), EC 1.1.1.21, 1.1.1.72
   D-Glyceraldehyde + H+ + NADH ⇌ Glycerol + NAD+  (cytosol)
   Genes: k141_177_236 or k141_177_418 or k141_49_14 or k141_60_32

60. Glycerol kinase, EC 2.7.1.30
   ATP + Glycerol → ADP + Glycerol 3-phosphate + H+  (cytosol)
   Genes: k141_160_20 or k141_174_9

61. Glycerol-3-phosphatase, EC 3.1.3.2, 3.1.3.21
   Glycerol 3-phosphate + H2O → Glycerol + Phosphate  (cytosol)
   Genes: k141_234_56

62. Alcohol dehydrogenase (butanol), EC 1.1.1.-
   Butanol + NAD+ ⇌ Butanal + H+ + NADH  (cytosol)
   Genes: k141_177_418

63. Aldehyde dehydrogenase (butanal, NAD)
   Butanal + H2O + NAD+ → Butyrate (n-C4:0) + 2 H+ + NADH  (cytosol)

64. Aldehyde dehydrogenase (propanal, NADP)
   H2O + NADP+ + Propanal → 2 H+ + NADPH + Propionate (n-C3:0)  (cytosol)
   Genes: k141_160_90

65. Altronate hydrolase, EC 4.2.1.7
   D-Altronate → 2-Dehydro-3-deoxy-D-gluconate + H2O  (cytosol)
   Genes: k141_160_39

66. 2-dehydro-3-deoxygluconokinase, EC 2.7.1.178, 2.7.1.45
   2-Dehydro-3-deoxy-D-gluconate + ATP → 2-Dehydro-3-deoxy-D-gluconate 6-phosphate + ADP + H+  (cytosol)
   Genes: k141_160_41

67. L-fucose isomerase, EC 5.3.1.3
   D Arabinose ⇌ D-Ribulose  (cytosol)
   Genes: k141_160_22

68. L-arabinose isomerase, EC 5.3.1.4, 5.3.1.5
   L-Arabinose ⇌ L-Ribulose  (cytosol)
   Genes: k141_73_16

69. L-ribulokinase (L-ribulose), EC 2.7.1.16
   ATP + L-Ribulose → ADP + H+ + L-Ribulose 5-phosphate  (cytosol)
   Genes: k141_114_147 or k141_73_15

70. L-ribulose-phosphate 4-epimerase, EC 5.1.3.4
   L-Ribulose 5-phosphate ⇌ D-Xylulose 5-phosphate  (cytosol)
   Genes: k141_122_189 or k141_73_17

71. 3,5-cyclic-nucleotide phosphodiesterase
   Cyclic diguanosine monophosphate + H2O → 5-Phosphoguanylyl(3->5)guanosine + H+  (cytosol)
   Genes: k141_182_51 or k141_195_11 or k141_201_241 or k141_214_93 or k141_81_17

72. 2,4-dihydroxyhept-2-ene-1,7-dioic acid aldolase, EC 4.1.2.52
   2,4-Dihydroxyhept-2-enedioate → Pyruvate + Succinic semialdehyde  (cytosol)

73. 2,5-diketo-D-gluconate reductase
   2,5-diketo-D-gluconate + H+ + NADPH → 2-Dehydro-L-gulonate + NADP+  (cytosol)
   Genes: k141_156_57 or k141_81_60

74. 2-Dehydro-L-gulonate reductase to gluconate (NADH)
   2-Dehydro-L-gulonate + H+ + NADH → D-Gluconate + NAD+  (cytosol)
   Genes: k141_201_37

75. 2-Dehydro-L-gulonate reductase to gluconate (NADPH)
   2-Dehydro-L-gulonate + H+ + NADPH → D-Gluconate + NADP+  (cytosol)
   Genes: k141_201_37

76. 2-dehydro-L-gulonate reductase (NADH)
   2-Dehydro-L-gulonate + H+ + NADH → L-Idonate + NAD+  (cytosol)
   Genes: k141_201_37

77. 2-dehydro-L-gulonate reductase (NADPH)
   2-Dehydro-L-gulonate + H+ + NADPH → L-Idonate + NADP+  (cytosol)
   Genes: k141_201_37

78. 2,5-diketo-D-gluconate reductase (NADH)
   2,5-diketo-D-gluconate + H+ + NADH → 5-Dehydro-D-gluconate + NAD+  (cytosol)
   Genes: k141_201_37

79. 2,5-diketo-D-gluconate reductase (NADPH), EC 1.1.1.215
   2,5-diketo-D-gluconate + H+ + NADPH → 5-Dehydro-D-gluconate + NADP+  (cytosol)
   Genes: k141_201_37

80. Deoxyribokinase, EC 2.7.1.15
   ATP + Deoxyribose → 2-Deoxy-D-ribose 5-phosphate + ADP + H+  (cytosol)
   Genes: k141_18_307

81. Deoxyribose-phosphate aldolase, EC 4.1.2.4
   2-Deoxy-D-ribose 5-phosphate → Acetaldehyde + Glyceraldehyde 3-phosphate  (cytosol)
   Genes: k141_171_181 or k141_174_7

82. Aldehyde dehydrogenase (acetaldehyde, NADP), EC 1.2.1.-, 1.2.1.4, 1.2.1.5
   Acetaldehyde + H2O + NADP+ → Acetate + 2 H+ + NADPH  (cytosol)
   Genes: k141_160_90 or k141_73_69 or k141_81_89

83. D(-)-tartrate dehydratase, EC 4.2.1.81
   D-tartrate → H2O + Oxaloacetate  (cytosol)
   Genes: k141_169_82

84. D-fructose 1-phosphate phosphatase
   D-Fructose 1-phosphate + H2O → D-Fructose + Phosphate  (cytosol)
   Genes: k141_177_2 or k141_234_56

85. L-fucose isomerase, EC 5.3.1.3
   L-Fucose ⇌ L-fuculose  (cytosol)
   Genes: k141_160_22

86. L-fuculokinase, EC 2.7.1.51
   ATP + L-fuculose → ADP + L-Fuculose 1-phosphate + H+  (cytosol)

87. Beta-fructofuranosidase, EC 3.2.1.26
   H2O + Sucrose 6-phosphate → D-Fructose + D-Glucose 6-phosphate  (cytosol)
   Genes: k141_139_77

88. Galactarate dehydratase, EC 4.2.1.42
   D-Galactarate → 5-Dehydro-4-deoxy-D-glucarate + H2O  (cytosol)
   Genes: k141_160_39 or k141_234_52

89. 5-dehydro-4-deoxyglucarate aldolase, EC 4.1.2.20
   5-Dehydro-4-deoxy-D-glucarate → 2-Hydroxy-3-oxopropanoate + Pyruvate  (cytosol)

90. Hydroxypyruvate isomerase, EC 5.3.1.22
   Hydroxypyruvate ⇌ 2-Hydroxy-3-oxopropanoate  (cytosol)

91. Galactonate dehydratase, EC 4.2.1.140, 4.2.1.6
   D-Galactonate → 2-Dehydro-3-deoxy-D-galactonate + H2O  (cytosol)

92. 2-dehydro-3-deoxygalactonokinase, EC 2.7.1.178, 2.7.1.58
   2-Dehydro-3-deoxy-D-galactonate + ATP → 2-Dehydro-3-deoxy-D-galactonate 6-phosphate + ADP + H+  (cytosol)

93. Aldose-1-epimerase, EC 5.1.3.3
   Beta D-Galactose → D-Galactose  (periplasm)
   Genes: k141_177_166

94. A-galactosidase (melibiose), EC 3.2.1.22
   H2O + Melibiose → D-Galactose + D-Glucose  (cytosol)
   Genes: k141_156_72 or k141_171_41 or k141_177_73 or k141_18_42

95. Galactokinase, EC 2.7.1.6
   ATP + D-Galactose ⇌ ADP + Alpha-D-Galactose 1-phosphate + H+  (cytosol)
   Genes: k141_73_24

96. Galactitol-1-phosphate dehydrogenase, EC 1.1.1.251
   Galactitol 1-phosphate + NAD+ ⇌ H+ + NADH + D-Tagatose 6-phosphate  (cytosol)
   Genes: k141_177_236

97. Phosphofructokinase, EC 2.7.1.11, 2.7.1.144, 2.7.1.56
   ATP + D-Tagatose 6-phosphate → ADP + H+ + D-Tagatose 1,6-biphosphate  (cytosol)
   Genes: k141_100_128 or k141_169_54 or k141_177_8

98. Glucuronate isomerase (D-galacturonate), EC 5.3.1.12
   D-Galacturonate ⇌ D-Tagaturonate  (cytosol)
   Genes: k141_114_126

99. Tagaturonate reductase, EC 1.1.1.58
   D-Altronate + NAD+ ⇌ H+ + NADH + D-Tagaturonate  (cytosol)
   Genes: k141_114_124

100. Hydroxypyruvate reductase (NADH), EC 1.1.1.26, 1.1.1.29, 1.1.1.81
   H+ + Hydroxypyruvate + NADH → (R)-Glycerate + NAD+  (cytosol)
   Genes: k141_122_256 or k141_177_13 or k141_18_3 or k141_201_37

101. Hydroxypyruvate reductase (NADPH), EC 1.1.1.79, 1.1.1.81
   H+ + Hydroxypyruvate + NADPH → (R)-Glycerate + NADP+  (cytosol)
   Genes: k141_177_13 or k141_201_37

102. B-galactosidase, EC 3.2.1.108, 3.2.1.23
   H2O + Lactose → D-Galactose + D-Glucose  (cytosol)
   Genes: k141_122_7 or k141_175_28 or k141_177_192 or k141_18_344 or k141_214_107 or k141_215_37

103. B-galactosidase, EC 3.2.1.108, 3.2.1.23
   H2O + Lactose → D-Galactose + D-Glucose  (periplasm)
   Genes: k141_177_205 or k141_18_344 or k141_18_77

104. Lyxose isomerase, EC 5.3.1.-
   L-Lyxose → L-Xylulose  (cytosol)
   Genes: k141_177_415

105. L-xylulokinase, EC 2.7.1.53
   ATP + L-Xylulose → ADP + H+ + L-Xylulose 5-phosphate  (cytosol)

106. L-xylulose 5-phosphate 3-epimerase, EC 5.-.-.-, 5.1.3.22
   L-Xylulose 5-phosphate → L-Ribulose 5-phosphate  (cytosol)

107. Malate decarboxylating oxidoreductase (decarboxylating), EC 1.1.1.83
   D-Malate + NAD+ → CO2 + NADH + Pyruvate  (cytosol)
   Genes: k141_161_6

108. Mannonate oxidoreductase, EC 1.1.1.57
   D-Mannonate + NAD+ ⇌ D-Fructuronate + H+ + NADH  (cytosol)
   Genes: k141_49_88

109. Glucuronate isomerase (D-glucuronate), EC 5.3.1.12
   D-Glucuronate ⇌ D-Fructuronate  (cytosol)
   Genes: k141_114_126

110. 1-O-Methyl-Beta-D-glucuronidase
   H2O + 1-O-methyl-Beta-D-glucuronate → D-Glucuronate + Methanol  (cytosol)
   Genes: k141_18_262

111. Alcohol dehydrogenase (methanol), EC 1.1.1.244
   Methanol + NAD+ ⇌ Formaldehyde + H+ + NADH  (cytosol)
   Genes: k141_100_56 or k141_177_418

112. D-mannonate hydrolyase, EC 4.2.1.8
   D-Mannonate → 2-Dehydro-3-deoxy-D-gluconate + H2O  (cytosol)
   Genes: k141_156_19 or k141_156_53 or k141_81_88

113. 2-Oxobutanoate formate lyase, EC 2.3.1.54
   2-Oxobutanoate + CoA → Formate + Propanoyl-CoA  (cytosol)
   Genes: k141_201_244 or k141_234_10 or (k141_234_10 and k141_234_11)

114. Phosphoglycolate phosphatase, EC 3.1.3.18
   2-Phosphoglycolate + H2O → Glycolate + Phosphate  (cytosol)
   Genes: k141_160_295 or k141_58_74 or k141_63_50

115. Phosphomannomutase, EC 5.4.2.8
   D-Mannose 1-phosphate ⇌ D-Mannose 6-phosphate  (cytosol)
   Genes: k141_122_185 or k141_18_28

116. Mannose 6-phosphate phosphatase
   H2O + D-Mannose 6-phosphate → D-Mannose + Phosphate  (cytosol)
   Genes: k141_177_2 or k141_234_56

117. Hexokinase (D-mannose:ATP), EC 2.7.1.1, 2.7.1.7
   ATP + D-Mannose → ADP + H+ + D-Mannose 6-phosphate  (cytosol)
   Genes: k141_146_116 or k141_92_28

118. Propane-1,2-diol:NADP+ 1-oxidoreductase, EC 1.1.1
   H+ + D-Lactaldehyde + NADPH → (R)-Propane-1,2-diol + NADP+  (cytosol)
   Genes: k141_156_57

119. Phosphopentomutase, EC 5.4.2.2, 5.4.2.7
   Alpha-D-Ribose 1-phosphate ⇌ Alpha-D-Ribose 5-phosphate  (cytosol)
   Genes: k141_122_185 or k141_18_28

120. Ribose 5-phosphate phosphatase
   H2O + Alpha-D-Ribose 5-phosphate → Phosphate + D-Ribose  (cytosol)
   Genes: k141_177_2 or k141_234_56

121. Ribokinase, EC 2.7.1.15
   ATP + D-Ribose → ADP + H+ + Alpha-D-Ribose 5-phosphate  (cytosol)
   Genes: k141_18_307

122. L-rhamnose isomerase, EC 5.3.1.14
   L-Rhamnose ⇌ L-Rhamnulose  (cytosol)
   Genes: k141_177_415

123. Rhamnulokinase, EC 2.7.1.5
   ATP + L-Rhamnulose → ADP + H+ + L-Rhamnulose 1-phosphate  (cytosol)
   Genes: k141_177_414

124. Sucrose hydrolyzing enzyme, EC 2.4.1.10, 2.4.1.4, 2.4.1.9, 3.2.1.10, 3.2.1.20, 3.2.1.26, 3.2.1.48
   H2O + Sucrose → D-Fructose + D-Glucose  (cytosol)
   Genes: k141_139_77 or k141_234_48

125. UDP-N-acetyl-D-glucosamine pyrophosphohydrolase (periplasm), EC 3.6.1.45
   H2O + UDP-N-acetyl-D-glucosamine → N-Acetyl-D-glucosamine 1-phosphate + 2 H+ + UMP  (periplasm)
   Genes: k141_182_57

126. N-acetyl-D-glucosamine 1-phosphatase (periplasm), EC 3.1.3.10
   N-Acetyl-D-glucosamine 1-phosphate + H2O → N-Acetyl-D-glucosamine + Phosphate  (periplasm)

127. UDPglucose 4-epimerase, EC 5.1.3.2
   UDPglucose ⇌ UDPgalactose  (cytosol)
   Genes: k141_160_132 or k141_160_187 or k141_160_212 or k141_160_229 or k141_201_240

128. Acyl-CoA dehydrogenase (pentanoyl-CoA)
   FAD + Pentanoyl-CoA ⇌ FADH2 + Pent-2-enoyl-CoA  (cytosol)
   Genes: k141_139_24

129. Xylose isomerase, EC 5.3.1.5
   D-Xylose ⇌ D-Xylulose  (cytosol)
   Genes: k141_114_146

130. Xylulokinase, EC 2.7.1.17
   ATP + D-Xylulose → ADP + H+ + D-Xylulose 5-phosphate  (cytosol)
   Genes: k141_114_147 or k141_174_9 or k141_73_15

131. Phenylacetate-CoA ligase, EC 6.2.1.30
   ATP + CoA + Phenylacetic acid → AMP + Phenylacetyl-CoA + Diphosphate  (cytosol)
   Genes: k141_160_166

132. Phenylacetyl-CoA thioesterase
   H2O + Phenylacetyl-CoA → CoA + H+ + Phenylacetic acid  (cytosol)

Genes: k141_234_34, k141_160_90, k141_201_37, k141_171_133, k141_234_48, k141_177_406, k141_177_266, k141_81_140, k141_160_273, k141_160_274, k141_177_219, k141_100_56, k141_177_418, k141_177_236, k141_49_14, k141_60_32, k141_73_69, k141_81_89, k141_177_349, k141_78_43, k141_160_39, k141_169_178, k141_182_60, k141_92_28, k141_160_22, k141_73_16, k141_182_51, k141_195_11, k141_201_241, k141_214_93, k141_81_17, k141_160_41, k141_160_254, k141_156_57, k141_81_60, k141_18_307, k141_171_181, k141_174_7, k141_169_82, k141_177_2, k141_234_56, k141_73_17, k141_139_77, k141_169_283, k141_122_31, k141_234_52, k141_73_24, k141_177_166, k141_156_72, k141_171_41, k141_177_73, k141_18_42, k141_160_20, k141_174_9, k141_114_126, k141_146_116, k141_139_80, k141_169_295, k141_122_256, k141_177_13, k141_18_3, k141_122_7, k141_175_28, k141_177_192, k141_18_344, k141_214_107, k141_215_37, k141_177_205, k141_18_77, k141_177_415, k141_161_6, k141_160_153, k141_214_95, k141_73_27, k141_49_88, k141_100_135, k141_18_262, k141_100_137, k141_122_88, k141_234_49, k141_160_9, k141_214_43, k141_214_44, k141_100_166, k141_100_167, k141_156_19, k141_156_53, k141_81_88, k141_214_71, k141_201_244, k141_234_10, k141_234_11, k141_171_94, k141_160_166, k141_100_128, k141_169_54, k141_177_8, k141_160_295, k141_58_74, k141_63_50, k141_122_185, k141_169_279, k141_177_80, k141_18_28, k141_177_312, k141_100_52, k141_177_311, k141_114_147, k141_73_15, k141_122_189, k141_177_414, k141_177_417, k141_114_124, k141_214_38, k141_177_347, k141_195_18, k141_182_57, k141_160_132, k141_160_187, k141_160_212, k141_160_229, k141_201_240, k141_139_24, k141_114_146